One subsystem of 380_genome (pavan-kumar-s/community_modelling), a genome-scale metabolic model of an organism or community that the file does not name: 7 reactions and 4 genes.

reaction | equation | compartment | EC | gene rule | PMID
L-Aspartate:2-oxoglutarate aminotransferase | 2-Oxoglutarate + L-Aspartate ⇌ L-Glutamate + Oxaloacetate | cytosol | 2.6.1.1 | NODE_11_50737_51885 or NODE_2_281645_282715 or NODE_7_64082_65254 | -
L-Phenylalanine:2-oxoglutarate aminotransferase | 2-Oxoglutarate + L-Phenylalanine ⇌ L-Glutamate + Phenylpyruvate | cytosol | 2.6.1.1, 2.6.1.57, 2.6.1.27 | NODE_11_50737_51885 or NODE_2_281645_282715 or NODE_4_126743_127900 or NODE_7_64082_65254 | -
L-Tyrosine:2-oxoglutarate aminotransferase | 2-Oxoglutarate + L-Tyrosine ⇌ L-Glutamate + p-hydroxyphenylpyruvate | cytosol | 2.6.1.1 | NODE_11_50737_51885 or NODE_2_281645_282715 or NODE_4_126743_127900 or NODE_7_64082_65254 | -
L-Cysteine:2-oxoglutarate aminotransferase | 2-Oxoglutarate + L-Cysteine ⇌ L-Glutamate + Mercaptopyruvate | cytosol | 2.6.1.1 | NODE_11_50737_51885 or NODE_2_281645_282715 or NODE_7_64082_65254 | -
L-Cysteate:2-oxoglutarate aminotransferase | 2-Oxoglutarate + L-Cysteate ⇌ L-Glutamate + 3-Sulfopyruvate | cytosol | 2.6.1.1 | NODE_11_50737_51885 or NODE_2_281645_282715 or NODE_7_64082_65254 | -
3-Sulfino-L-alanine:2-oxoglutarate aminotransferase | 2-Oxoglutarate + 3-Sulfinoalanine ⇌ L-Glutamate + 3-Sulfinopyruvate | cytosol | 2.6.1.1 | NODE_11_50737_51885 or NODE_2_281645_282715 or NODE_7_64082_65254 | -
L-erythro-4-Hydroxyglutamate:2-oxoglutarate aminotransferase | 2-Oxoglutarate + (2S,4R)-2-amino-4-hydroxypentanedioate ⇌ L-Glutamate + (2R)-2-hydroxy-4-oxopentanedioate | cytosol | 2.6.1.1 | NODE_11_50737_51885 or NODE_2_281645_282715 or NODE_7_64082_65254 | -

Genes: NODE_11_50737_51885, NODE_2_281645_282715, NODE_7_64082_65254, NODE_4_126743_127900

Subsystem: sulfolactate degradation III